Atrazine degradation - Rhodococcus sp. WB9
KEGG pathway rhwb00791
Organism: Rhodococcus sp. WB9 (Prokaryotes > Bacteria > Actinomycetota > Rhodococcus)
Genes are placed on KEGG's reference pathway by orthology. The organism may not use every step.
Class: Metabolism > Xenobiotics biodegradation and metabolism

## Reactions
Urea => CO2. Urea + H2O <=> CO2 + 2 Ammonia (R00131, EC 3.5.1.5). Catalysed by urease subunit alpha: FND50_10750; urease subunit beta: FND50_10745; urease subunit gamma: FND50_10740.
Urea => Urea-1-carboxylate. ATP + Urea + HCO3- <=> ADP + Orthophosphate + Urea-1-carboxylate (R00774, EC 6.3.4.6). Catalysed by urea/guanidine carboxylase: FND50_16800, uca (FND50_28870).
Urea-1-carboxylate => CO2. Urea-1-carboxylate + H2O <=> 2 CO2 + 2 Ammonia (R00005, EC 3.5.1.54). Catalysed by allophanate hydrolase: atzF (FND50_28875).
Urea => HCO3-. Urea + 2 H2O <=> HCO3- + 2 Ammonia (R13420, EC 3.5.1.5). Catalysed by urease subunit alpha: FND50_10750; urease subunit beta: FND50_10745; urease subunit gamma: FND50_10740.
ATP + Guanidine + HCO3- <=> ADP + Orthophosphate + Carboxyguanidine (R13626, EC 6.3.4.26). Catalysed by urea/guanidine carboxylase: FND50_16800, uca.
Carboxyguanidine + H2O <=> Urea-1-carboxylate + Ammonia (R13628, EC 3.5.1.140). Catalysed by carboxyguanidine deiminase: FND50_16790; carboxyguanidine deiminase: FND50_16795.
